Fructose and mannose metabolism - Pseudomonas putida BIRD-1
KEGG pathway ppb00051
Organism: Pseudomonas putida BIRD-1 (Prokaryotes > Bacteria > other Gammaproteobacteria > Pseudomonas)
The steps and any description are KEGG's general ones. This genome's genes are matched to them by orthology.
Class: Metabolism > Carbohydrate metabolism

GDP-Man biosynthesis, Fru-6P => GDP-Man (module M01000, complete in this genome)
Step 1: D-Fructose 6-phosphate <=> D-Mannose 6-phosphate. D-Mannose 6-phosphate <=> D-Fructose 6-phosphate (R00772, EC 5.3.1.8). Catalysed by mannose-1-phosphate guanylyltransferase / mannose-6-phosphate isomerase: algA (PPUBIRD1_4284).
Step 2: D-Mannose 6-phosphate <=> D-Mannose 1-phosphate (R01818, EC 5.4.2.8). Catalysed by phosphomannomutase / phosphoglucomutase: PPUBIRD1_5082.
Step 3: D-Mannose 1-phosphate => GDP-mannose. GTP + D-Mannose 1-phosphate <=> Diphosphate + GDP-mannose (R00885, EC 2.7.7.13). Catalysed by mannose-1-phosphate guanylyltransferase / mannose-6-phosphate isomerase: algA.

Further reactions
D-Fructose => D-Fructose 6-phosphate. ATP + D-Fructose <=> ADP + D-Fructose 6-phosphate (R00760, EC 2.7.1.4). Catalysed by fructokinase: PPUBIRD1_2475.
D-Fructose 1,6-bisphosphate => D-Fructose 6-phosphate. D-Fructose 1,6-bisphosphate + H2O <=> D-Fructose 6-phosphate + Orthophosphate (R00762, EC 3.1.3.11). Catalysed by fructose-1,6-bisphosphatase I: fbp (PPUBIRD1_4829).
D-Fructose 1,6-bisphosphate <=> D-Glyceraldehyde 3-phosphate. D-Fructose 1,6-bisphosphate <=> Glycerone phosphate + D-Glyceraldehyde 3-phosphate (R01068, EC 4.1.2.13). Catalysed by fructose-bisphosphate aldolase, class II: fda (PPUBIRD1_4744).
D-Glyceraldehyde 3-phosphate <=> Glycerone phosphate (R01015, EC 5.3.1.1). Catalysed by triosephosphate isomerase (TIM): tpiA (PPUBIRD1_4417).
D-Fructose 1-phosphate <=> Glycerone phosphate + D-Glyceraldehyde (R02568, EC 4.1.2.13). Catalysed by fructose-bisphosphate aldolase, class II: fda.
D-Fructose 1-phosphate => D-Fructose 1,6-bisphosphate. ATP + D-Fructose 1-phosphate <=> ADP + D-Fructose 1,6-bisphosphate (R13203, EC 2.7.1.56). Catalysed by 1-phosphofructokinase: fruK (PPUBIRD1_0839).
D-Fructose => D-Fructose 1-phosphate. Protein N(pi)-phospho-L-histidine + D-Fructose <=> Protein histidine + D-Fructose 1-phosphate (R03232, EC 2.7.1.202). Catalysed by fructose PTS system EIIBC or EIIC component: PPUBIRD1_0840.
GDP-mannose => GDP-D-mannuronate. GDP-mannose + H2O + 2 NAD+ <=> GDP-D-mannuronate + 2 NADH + 2 H+ (R00880, EC 1.1.1.132). Catalysed by GDP-mannose 6-dehydrogenase: PPUBIRD1_4273.
GDP-D-mannuronate => (beta-D-Mannuronate)n. GDP-D-mannuronate + (beta-D-Mannuronate)n <=> (beta-D-Mannuronate)n + GDP (R08692, EC 2.4.1.33). Catalysed by mannuronan synthase: PPUBIRD1_4274; mannuronan synthase: PPUBIRD1_4275.
(beta-D-Mannuronate)n <=> (Alginate)n (R08693, EC 5.1.3.37). Catalysed by mannuronan 5-epimerase: PPUBIRD1_4278.
(Alginate)n <=> Oligouronide with 4-deoxy-alpha-L-erythro-hex-4-enopyranuronosyl group (R03706, EC 4.2.2.3). Catalysed by poly(beta-D-mannuronate) lyase: algL (PPUBIRD1_4280).
L-Fuculose 1-phosphate => (S)-Lactaldehyde + Glycerone phosphate. L-Fuculose 1-phosphate <=> Glycerone phosphate + (S)-Lactaldehyde (R02262, EC 4.1.2.17). Catalysed by L-fuculose-phosphate aldolase: PPUBIRD1_3614.
L-Fuconate => 2-Dehydro-3-deoxy-L-fuconate. L-Fuconate <=> 2-Dehydro-3-deoxy-L-fuconate + H2O (R03688, EC 4.2.1.68). Catalysed by L-fuconate dehydratase: PPUBIRD1_2903.

Modules complete in this genome
GDP-Man biosynthesis, Fru-6P => GDP-Man (M01000)
